One subsystem of Path2Models BMID000000141516, a genome-scale metabolic model of Kocuria rhizophila (strain ATCC 9341 / DSM 348 / NBRC 103217 / DC2201): 6 reactions and 7 genes.
The model assigns no subsystems; reactions are grouped by the KEGG pathway of their KEGG reaction, so a group may be only a fragment of its pathway. Arrows are two-way because the pipeline did not curate directions.

- H2O + crotonoyl-CoA(4-) <=> (S)-3-hydroxybutanoyl-CoA(4-) in the intracellular. (S)-3-Hydroxybutanoyl-CoA hydro-lyase (EC 4.2.1.-, 4.2.1.116, 4.2.1.17, 4.2.1.55), encoded by KRH_01700 or MetaCyc_GJ8F_225_MONOMER.
- H2O + Benzoyl phosphate <=> 2 H(+) + benzoate + phosphate in the intracellular. Benzoyl phosphate phosphohydrolase (EC 3.6.1.7), encoded by KRH_03330.
- H2O + NADP(+) + benzene-1,2,4-triol <=> H(+) + hydroquinone + dioxygen + NADPH in the intracellular. R06851 (EC 1.14.13.-), encoded by KRH_01660.
- H(+) + phenol + dioxygen + NADPH <=> catechol + H2O + NADP(+) in the intracellular. phenol,NADPH:oxogen oxidoreductase (2-hydroxylating) (EC 1.14.13.7), encoded by KRH_22060 or MetaCyc_GJ8F_2263_MONOMER.
- H2O + NADP(+) + Thiobenzamide S-oxide <=> H(+) + Thiobenzamide + dioxygen + NADPH in the intracellular. R07836 (EC 1.14.13.-), encoded by KRH_08640.
- H2O + NADP(+) + Thiobenzamide S,S-dioxide <=> H(+) + dioxygen + NADPH + Thiobenzamide S-oxide in the intracellular. R07837 (EC 1.14.13.-), encoded by KRH_08640.

Genes: KRH_01700, MetaCyc_GJ8F_225_MONOMER, KRH_01660, KRH_22060, MetaCyc_GJ8F_2263_MONOMER, KRH_03330, KRH_08640

Subsystem: Aminobenzoate degradation